# Carbon metabolism - Thermosipho melanesiensis
KEGG pathway tme01200
Organism: Thermosipho melanesiensis (Prokaryotes > Bacteria > Thermotogota > Thermosipho)
The steps and any description are KEGG's general ones. This genome's genes are matched to them by orthology.
Class: Pathway map

Carbon metabolism is the most basic aspect of life. This map presents an overall view of central carbon metabolism, where the number of carbons is shown for each compound denoted by a circle, excluding a cofactor (CoA, CoM, THF, or THMPT) that is replaced by an asterisk. The map contains carbon utilization pathways of glycolysis (map00010), pentose phosphate pathway (map00030), and citrate cycle (map00020), and six known carbon fixation pathways (map00710 and map00720) as well as some pathways of methane metabolism (map00680). The six carbon fixation pathways are: (1) reductive pentose phosphate cycle (Calvin cycle) in plants and cyanobacteria that perform oxygenic photosynthesis, (2) reductive citrate cycle in photosynthetic green sulfur bacteria and some chemolithoautotrophs, (3) 3-hydroxypropionate bi-cycle in photosynthetic green nonsulfur bacteria, two variants of 4-hydroxybutyrate pathways in Crenarchaeota called (4) hydroxypropionate-hydroxybutyrate cycle and (5) dicarboxylate-hydroxybutyrate cycle, and (6) reductive acetyl-CoA pathway in methanogenic bacteria.

[Glycolysis (Embden-Meyerhof pathway), glucose => pyruvate (module M00001, complete in this genome)]
1. alpha-D-Glucose => alpha-D-Glucose 6-phosphate. ATP + alpha-D-Glucose <=> ADP + alpha-D-Glucose 6-phosphate (R01786, EC 2.7.1.2). Catalysed by glucokinase: Tmel_1141.
2. alpha-D-Glucose 6-phosphate <=> D-Fructose 6-phosphate (R13199, EC 5.3.1.9). Catalysed by glucose-6-phosphate isomerase: Tmel_1843.
3. D-Fructose 6-phosphate => D-Fructose 1,6-bisphosphate. ATP + D-Fructose 6-phosphate <=> ADP + D-Fructose 1,6-bisphosphate (R00756, EC 2.7.1.11). Catalysed by 6-phosphofructokinase 1: Tmel_1595; 6-phosphofructokinase 2: Tmel_1834; ATP-dependent phosphofructokinase / diphosphate-dependent phosphofructokinase: Tmel_0806, Tmel_1902.
4. D-Fructose 1,6-bisphosphate <=> Glycerone phosphate + D-Glyceraldehyde 3-phosphate (R01068, EC 4.1.2.13). Catalysed by fructose-bisphosphate aldolase, class II: Tmel_1272.
5. Glycerone phosphate <=> D-Glyceraldehyde 3-phosphate. D-Glyceraldehyde 3-phosphate <=> Glycerone phosphate (R01015, EC 5.3.1.1). Catalysed by triosephosphate isomerase (TIM): Tmel_1264.
6. D-Glyceraldehyde 3-phosphate <=> 3-Phospho-D-glyceroyl phosphate. D-Glyceraldehyde 3-phosphate + Orthophosphate + NAD+ <=> 3-Phospho-D-glyceroyl phosphate + NADH + H+ (R01061, EC 1.2.1.12). Catalysed by glyceraldehyde 3-phosphate dehydrogenase (phosphorylating): Tmel_1266.
7. 3-Phospho-D-glyceroyl phosphate <=> 3-Phospho-D-glycerate. ATP + 3-Phospho-D-glycerate <=> ADP + 3-Phospho-D-glyceroyl phosphate (R01512, EC 2.7.2.3). Catalysed by phosphoglycerate kinase: Tmel_1265.
8. 3-Phospho-D-glycerate <=> 2-Phospho-D-glycerate. 2-Phospho-D-glycerate <=> 3-Phospho-D-glycerate (R01518, EC 5.4.2.12). Catalysed by 2,3-bisphosphoglycerate-independent phosphoglycerate mutase: Tmel_1409.
9. 2-Phospho-D-glycerate <=> Phosphoenolpyruvate. 2-Phospho-D-glycerate <=> Phosphoenolpyruvate + H2O (R00658, EC 4.2.1.11). Catalysed by enolase 1/2/3: Tmel_0174.
10. Phosphoenolpyruvate => Pyruvate. ATP + Pyruvate <=> ADP + Phosphoenolpyruvate (R00200, EC 2.7.1.40). Catalysed by pyruvate kinase: Tmel_0922.

[Pentose phosphate pathway, non-oxidative phase, fructose-6P => ribose-5P (module M00007, complete in this genome)]
1. D-Fructose 6-phosphate + D-Glyceraldehyde 3-phosphate <=> D-Erythrose 4-phosphate + D-Xylulose 5-phosphate (R01067, EC 2.2.1.1). Catalysed by transketolase: Tmel_1753.
2. D-Erythrose 4-phosphate + D-Fructose 6-phosphate <=> Sedoheptulose 7-phosphate + D-Glyceraldehyde 3-phosphate. Sedoheptulose 7-phosphate + D-Glyceraldehyde 3-phosphate <=> D-Erythrose 4-phosphate + D-Fructose 6-phosphate (R08575, EC 2.2.1.2). Catalysed by transaldolase: Tmel_1619.
3. Sedoheptulose 7-phosphate + D-Glyceraldehyde 3-phosphate <=> D-Ribose 5-phosphate + D-Xylulose 5-phosphate (R01641, EC 2.2.1.1). Catalysed by transketolase: Tmel_1753.
4. D-Xylulose 5-phosphate <=> D-Ribulose 5-phosphate. D-Ribulose 5-phosphate <=> D-Xylulose 5-phosphate (R01529, EC 5.1.3.1). Catalysed by ribulose-phosphate 3-epimerase: Tmel_1525.
5. D-Ribulose 5-phosphate <=> D-Ribose 5-phosphate. D-Ribose 5-phosphate <=> D-Ribulose 5-phosphate (R01056, EC 5.3.1.6). Catalysed by ribose 5-phosphate isomerase B: Tmel_1182.

[Glycine cleavage system (module M00621, complete in this genome)]
1. Glycine + Lipoylprotein <=> [Protein]-S8-aminomethyldihydrolipoyllysine + CO2 (R03425, EC 1.4.4.2). Catalysed by glycine cleavage system P protein (glycine dehydrogenase) subunit 1: Tmel_1886; glycine cleavage system P protein (glycine dehydrogenase) subunit 2: Tmel_1887.
2. [Protein]-S8-aminomethyldihydrolipoyllysine + Tetrahydrofolate <=> Dihydrolipoylprotein + 5,10-Methylenetetrahydrofolate + Ammonia (R04125, EC 2.1.2.10). Catalysed by glycine cleavage system T protein (aminomethyltransferase): Tmel_1885.
3. Dihydrolipoylprotein => Lipoylprotein. Dihydrolipoylprotein + NAD+ <=> Lipoylprotein + NADH + H+ (R03815, EC 1.8.1.4). Catalysed by dihydrolipoyl dehydrogenase: Tmel_0825.
4. From the substrate of step 2: Glycine + Tetrahydrofolate => Ammonia + 5,10-Methylenetetrahydrofolate. Glycine + Tetrahydrofolate + NAD+ <=> 5,10-Methylenetetrahydrofolate + Ammonia + CO2 + NADH + H+ (R01221, EC 1.4.1.27). Catalysed by glycine cleavage system P protein (glycine dehydrogenase) subunit 1: Tmel_1886; glycine cleavage system P protein (glycine dehydrogenase) subunit 2: Tmel_1887; dihydrolipoyl dehydrogenase: Tmel_0825; glycine cleavage system T protein (aminomethyltransferase): Tmel_1885; glycine cleavage system H protein: Tmel_1738.

[Cysteine biosynthesis, serine => cysteine (module M00021, complete in this genome)]
1. L-Serine => O-Acetyl-L-serine. L-Serine + Acetyl-CoA <=> O-Acetyl-L-serine + CoA (R00586, EC 2.3.1.30). Catalysed by serine O-acetyltransferase: Tmel_1230.
2. O-Acetyl-L-serine + Hydrogen sulfide => L-Cysteine. O-Acetyl-L-serine + Hydrogen sulfide <=> L-Cysteine + Acetate (R00897, EC 2.5.1.47). Catalysed by cysteine synthase: Tmel_1231, Tmel_1729.

[Phosphate acetyltransferase-acetate kinase pathway, acetyl-CoA => acetate (module M00579, complete in this genome)]
1. Acetyl-CoA <=> Acetyl phosphate. Acetyl-CoA + Orthophosphate <=> CoA + Acetyl phosphate (R00230, EC 2.3.1.8). Catalysed by putative phosphotransacetylase: Tmel_0798.
2. Acetyl phosphate <=> Acetate. ATP + Acetate <=> ADP + Acetyl phosphate (R00315, EC 2.7.2.1). Catalysed by acetate kinase: Tmel_1271.

[Reductive pentose phosphate cycle (Calvin cycle) (module M00165, partly present)]
1. CO2 + D-Ribulose 1,5-bisphosphate => 3-Phospho-D-glycerate. Reaction R00024. No gene is listed for this step.
2. 3-Phospho-D-glycerate <=> 3-Phospho-D-glyceroyl phosphate. Reaction R01512 (Tmel_1265), as in step 7 of module M00001.
3. 3-Phospho-D-glyceroyl phosphate <=> D-Glyceraldehyde 3-phosphate. Reaction R01061 (Tmel_1266), as in step 6 of module M00001.
4. D-Glyceraldehyde 3-phosphate <=> Glycerone phosphate. Reaction R01015 (Tmel_1264), as in step 5 of module M00001.
5. D-Glyceraldehyde 3-phosphate + Glycerone phosphate <=> D-Fructose 1,6-bisphosphate. Reaction R01068 (Tmel_1272), as in step 4 of module M00001.
6. D-Fructose 1,6-bisphosphate => D-Fructose 6-phosphate. D-Fructose 1,6-bisphosphate + H2O <=> D-Fructose 6-phosphate + Orthophosphate (R00762, EC 3.1.3.11). Catalysed by fructose-1,6-bisphosphatase II: Tmel_0866.
7. D-Fructose 6-phosphate + D-Glyceraldehyde 3-phosphate <=> D-Erythrose 4-phosphate + D-Xylulose 5-phosphate. Reaction R01067 (Tmel_1753), as in step 1 of module M00007.
8. D-Erythrose 4-phosphate + Glycerone phosphate => Sedoheptulose 1,7-bisphosphate. Sedoheptulose 1,7-bisphosphate <=> Glycerone phosphate + D-Erythrose 4-phosphate (R01829, EC 4.1.2.13). Catalysed by fructose-bisphosphate aldolase, class II: Tmel_1272.
9. From the product of step 7: D-Erythrose 4-phosphate + D-Fructose 6-phosphate <=> Sedoheptulose 7-phosphate + D-Glyceraldehyde 3-phosphate. Reaction R08575 (Tmel_1619), as in step 2 of module M00007.
10. From the product of step 8: Sedoheptulose 1,7-bisphosphate => Sedoheptulose 7-phosphate. Reaction R01845. No gene is listed for this step.
11. Sedoheptulose 7-phosphate + D-Glyceraldehyde 3-phosphate <=> D-Ribose 5-phosphate + D-Xylulose 5-phosphate. Reaction R01641 (Tmel_1753), as in step 3 of module M00007.
12. D-Ribose 5-phosphate <=> D-Ribulose 5-phosphate. Reaction R01056 (Tmel_1182), as in step 5 of module M00007.
13. From the product of step 11: D-Xylulose 5-phosphate <=> D-Ribulose 5-phosphate. Reaction R01529 (Tmel_1525), as in step 4 of module M00007.
14. D-Ribulose 5-phosphate => D-Ribulose 1,5-bisphosphate. Reaction R01523. No gene is listed for this step.

[Propanoyl-CoA metabolism, propanoyl-CoA => succinyl-CoA (module M00741, partly present)]
1. Propanoyl-CoA => (S)-Methylmalonyl-CoA. Reaction R01859. No gene is listed for this step.
2. (S)-Methylmalonyl-CoA => (R)-Methylmalonyl-CoA. (R)-Methylmalonyl-CoA <=> (S)-Methylmalonyl-CoA (R02765, EC 5.1.99.1). Catalysed by methylmalonyl-CoA/ethylmalonyl-CoA epimerase: Tmel_0586.
3. (R)-Methylmalonyl-CoA <=> Succinyl-CoA (R00833, EC 5.4.99.2). Catalysed by methylmalonyl-CoA mutase, N-terminal domain: Tmel_1860; methylmalonyl-CoA mutase, C-terminal domain: Tmel_0582.

[Further reactions]
Acetoacetyl-CoA <=> Acetyl-CoA. 2 Acetyl-CoA <=> CoA + Acetoacetyl-CoA (R00238, EC 2.3.1.9). Catalysed by acetyl-CoA C-acetyltransferase: Tmel_1134.
Acetyl-CoA <=> Pyruvate. 2 Reduced ferredoxin + Acetyl-CoA + CO2 + 2 H+ <=> 2 Oxidized ferredoxin + Pyruvate + CoA (R01196, EC 1.2.7.1, 1.2.7.11). Catalysed by pyruvate ferredoxin oxidoreductase alpha subunit: Tmel_0342; pyruvate ferredoxin oxidoreductase beta subunit: Tmel_0343; pyruvate ferredoxin oxidoreductase delta subunit: Tmel_0341; pyruvate ferredoxin oxidoreductase gamma subunit: Tmel_0340; 2-oxoglutarate/2-oxoacid ferredoxin oxidoreductase subunit alpha: Tmel_0104, Tmel_1896; 2-oxoglutarate/2-oxoacid ferredoxin oxidoreductase subunit beta: Tmel_0103, Tmel_1767.
Succinate <=> Succinyl-CoA. ATP + Succinate + CoA <=> ADP + Orthophosphate + Succinyl-CoA (R00405, EC 6.2.1.5). Catalysed by succinyl-CoA synthetase alpha subunit: Tmel_1871; succinyl-CoA synthetase beta subunit: Tmel_1870.
(R)-3-Hydroxybutanoyl-CoA <=> Crotonoyl-CoA. (R)-3-Hydroxybutanoyl-CoA <=> Crotonoyl-CoA + H2O (R03027, EC 4.2.1.55). Catalysed by 3-hydroxybutyryl-CoA dehydratase: Tmel_0193.
(2S)-Ethylmalonyl-CoA <=> (2R)-Ethylmalonyl-CoA (R09979, EC 5.1.99.1). Catalysed by methylmalonyl-CoA/ethylmalonyl-CoA epimerase: Tmel_0586.
Pyruvate => Phosphoenolpyruvate. ATP + Pyruvate + Orthophosphate <=> AMP + Phosphoenolpyruvate + Diphosphate (R00206, EC 2.7.9.1). Catalysed by pyruvate, orthophosphate dikinase: Tmel_0158.
Succinyl-CoA <=> 2-Oxoglutarate. 2 Reduced ferredoxin + Succinyl-CoA + CO2 + 2 H+ <=> 2 Oxidized ferredoxin + 2-Oxoglutarate + CoA (R01197, EC 1.2.7.11, 1.2.7.3). Catalysed by 2-oxoglutarate/2-oxoacid ferredoxin oxidoreductase subunit alpha: Tmel_0104, Tmel_1896; 2-oxoglutarate/2-oxoacid ferredoxin oxidoreductase subunit beta: Tmel_0103, Tmel_1767; 2-oxoglutarate ferredoxin oxidoreductase subunit delta: Tmel_0105, Tmel_1897; 2-oxoglutarate ferredoxin oxidoreductase subunit gamma: Tmel_0102, Tmel_1768.
Glycine => L-Serine. 5,10-Methylenetetrahydrofolate + Glycine + H2O <=> Tetrahydrofolate + L-Serine (R00945, EC 2.1.2.1). Catalysed by glycine hydroxymethyltransferase: Tmel_0686.
D-Glycerate => 2-Phospho-D-glycerate. D-Glycerate + ATP <=> 2-Phospho-D-glycerate + ADP (R08572, EC 2.7.1.165). Catalysed by glycerate 2-kinase: Tmel_0085.
Formate + Tetrahydrofolate => 10-Formyltetrahydrofolate. Tetrahydrofolate + Formate + ATP <=> ADP + Orthophosphate + 10-Formyltetrahydrofolate (R00943, EC 6.3.4.3). Catalysed by formate--tetrahydrofolate ligase: Tmel_0304.
10-Formyltetrahydrofolate => 5,10-Methenyltetrahydrofolate. 5,10-Methenyltetrahydrofolate + H2O <=> 10-Formyltetrahydrofolate + H+ (R01655, EC 3.5.4.9). Catalysed by methylenetetrahydrofolate dehydrogenase (NADP+) / methenyltetrahydrofolate cyclohydrolase: Tmel_1907; methenyltetrahydrofolate cyclohydrolase: Tmel_1415.
5,10-Methenyltetrahydrofolate => 5,10-Methylenetetrahydrofolate. 5,10-Methylenetetrahydrofolate + NADP+ <=> 5,10-Methenyltetrahydrofolate + NADPH (R01220, EC 1.5.1.5). Catalysed by methylenetetrahydrofolate dehydrogenase (NADP+) / methenyltetrahydrofolate cyclohydrolase: Tmel_1907.
5,10-Methylenetetrahydrofolate => 5-Methyltetrahydrofolate. 5-Methyltetrahydrofolate + NAD+ <=> 5,10-Methylenetetrahydrofolate + NADH + H+ (R07168, EC 1.5.1.54). Catalysed by methylenetetrahydrofolate reductase (NADH): Tmel_0731.
Propanoyl-CoA => Propenoyl-CoA. Electron-transferring flavoprotein + Propanoyl-CoA <=> Reduced electron-transferring flavoprotein + Propenoyl-CoA (R04432, EC 1.3.8.1). Catalysed by butyryl-CoA dehydrogenase: Tmel_0656.
Oxaloacetate => Phosphoenolpyruvate. ATP + Oxaloacetate <=> ADP + Phosphoenolpyruvate + CO2 (R00341, EC 4.1.1.49). Catalysed by phosphoenolpyruvate carboxykinase (ATP): Tmel_1237.
D-Ribose 5-phosphate <=> 5-Phospho-alpha-D-ribose 1-diphosphate. ATP + D-Ribose 5-phosphate <=> AMP + 5-Phospho-alpha-D-ribose 1-diphosphate (R01049, EC 2.7.6.1). Catalysed by ribose-phosphate pyrophosphokinase: Tmel_0161.
2-Oxoglutarate <=> L-Glutamate. L-Glutamate + NADP+ + H2O <=> 2-Oxoglutarate + Ammonia + NADPH + H+ (R00248, EC 1.4.1.3). Catalysed by glutamate dehydrogenase (NAD(P)+): Tmel_0305, Tmel_0603.
Pyruvate => Acetyl-CoA. Pyruvate + CoA + NAD+ <=> Acetyl-CoA + CO2 + NADH + H+ (R00209, EC 1.2.1.104). Catalysed by dihydrolipoyl dehydrogenase: Tmel_0825.
Butanoyl-CoA => Crotonoyl-CoA. Butanoyl-CoA + FAD <=> FADH2 + Crotonoyl-CoA (R01175, EC 1.3.8.1). Catalysed by butyryl-CoA dehydrogenase: Tmel_0656.
2-Oxoglutarate => Succinyl-CoA. 2-Oxoglutarate + CoA + NAD+ <=> Succinyl-CoA + CO2 + NADH + H+ (R08549, EC 1.2.1.105). Catalysed by dihydrolipoyl dehydrogenase: Tmel_0825.
alpha-D-Glucose 6-phosphate <=> beta-D-Fructose 6-phosphate (R02740, EC 5.3.1.9). Catalysed by glucose-6-phosphate isomerase: Tmel_1843.
L-Serine => Ammonia + Pyruvate. L-Serine <=> Pyruvate + Ammonia (R00220, EC 4.3.1.17). Catalysed by L-serine dehydratase: Tmel_0336, Tmel_0337.
Ammonia => Carbamoyl phosphate. ATP + Ammonia + HCO3- <=> ADP + Carbamoyl phosphate + H2O (R00150, EC 2.7.2.2). Catalysed by carbamate kinase: Tmel_1927.

[Modules complete in this genome]
Cysteine biosynthesis, serine => cysteine (M00021)
Glycolysis, core module involving three-carbon compounds (M00002)
PRPP biosynthesis, ribose-5P => PRPP (M00005)
Glycolysis (Embden-Meyerhof pathway), glucose => pyruvate (M00001)
Pentose phosphate pathway, non-oxidative phase, fructose-6P => ribose-5P (M00007)
Glycine cleavage system (M00621)
Phosphate acetyltransferase-acetate kinase pathway, acetyl-CoA => acetate (M00579)
Pyruvate oxidation, pyruvate => acetyl-CoA (M00307)
